Cardiolipin Biosynthesis CL(20:4(5Z,8Z,11Z,14Z)/16:1(9Z)/16:0/20:4(5Z,8Z,11Z,14Z)) (SMP0316362)

Organism: Mus musculus
Category: Metabolite Pathway / Metabolic

Summary
Cardiolipin (CL) is an important component of the inner mitochondrial membrane where it constitutes about 20% of the total lipid composition. It is essential for the optimal function of numerous enzymes that are involved in mitochondrial energy metabolism (Wikipedia). Cardiolipin biosynthesis occurs mainly in the mitochondria, but there also exists an alternative synthesis route for CDP-diacylglycerol that takes place in the endoplasmic reticulum. This second route may supplement this pathway. All membrane-localized enzymes are coloured dark green in the image. First, dihydroxyacetone phosphate (or glycerone phosphate) from glycolysis is used by the cytosolic enzyme glycerol-3-phosphate dehydrogenase [NAD(+)] to synthesize sn-glycerol 3-phosphate. Second, the mitochondrial outer membrane enzyme glycerol-3-phosphate acyltransferase esterifies an acyl-group to the sn-1 position of sn-glycerol 3-phosphate to form 1-acyl-sn-glycerol 3-phosphate (lysophosphatidic acid or LPA). Third, the enzyme 1-acyl-sn-glycerol-3-phosphate acyltransferase converts LPA into phosphatidic acid (PA or 1,2-diacyl-sn-glycerol 3-phosphate) by esterifying an acyl-group to the sn-2 position of the glycerol backbone. PA is then transferred to the inner mitochondrial membrane to continue cardiolipin synthesis. Fourth, magnesium-dependent phosphatidate cytidylyltransferase catalyzes the conversion of PA into CDP-diacylglycerol. Fifth, CDP-diacylglycerol--glycerol-3-phosphate 3-phosphatidyltransferase synthesizes phosphatidylglycerophosphate (PGP). Sixth, phosphatidylglycerophosphatase and protein-tyrosine phosphatase dephosphorylates PGP to form phosphatidylglycerol (PG). Last, cardiolipin synthase catalyzes the synthesis of cardiolipin by transferring a phosphatidyl group from a second CDP-diacylglycerol to PG. It requires a divalent metal cation cofactor.

Reactions among these elements
1. Dihydroxyacetone phosphate + NADH => Glycerol 3-phosphate + NAD; enzyme: Glycerol-3-phosphate dehydrogenase [NAD(+)], cytoplasmic (Gpd1)
2. Arachidonyl-CoA + Glycerol 3-phosphate => Coenzyme A + LysoPA(20:4(5Z,8Z,11Z,14Z)/0:0); enzyme: Glycerol-3-phosphate acyltransferase (Gpam)
3. LysoPA(20:4(5Z,8Z,11Z,14Z)/0:0) + Palmitoleyl-CoA => PA(20:4(5Z,8Z,11Z,14Z)/16:1(9Z)) + Coenzyme A; enzyme: 1-Acyl-sn-glycerol-3-phosphate acyltransferase epsilon (Agpat5)
4. Cytidine triphosphate + PA(20:4(5Z,8Z,11Z,14Z)/16:1(9Z)) => Pyrophosphate + CDP-DG(20:4(5Z,8Z,11Z,14Z)/16:1(9Z)); enzyme: Phosphatidate cytidylyltransferase 2 (Cds2)
5. CDP-DG(20:4(5Z,8Z,11Z,14Z)/16:1(9Z)) + Glycerol 3-phosphate => PGP(20:4(5Z,8Z,11Z,14Z)/16:1(9Z)) + Cytidine monophosphate; enzyme: CDP-diacylglycerol--glycerol-3-phosphate 3-phosphatidyltransferase, mitochondrial (Pgs1)

Proteins
Glycerol-3-phosphate dehydrogenase [NAD(+)], cytoplasmic (Gpd1, P13707); Glycerol-3-phosphate dehydrogenase [NAD(+)], cytoplasmic (Gpd1, Q5DTS5); 1-Acyl-sn-glycerol-3-phosphate acyltransferase epsilon (Agpat5, Q9D1E8); 1-acyl-sn-glycerol-3-phosphate acyltransferase epsilon (Agpat5, Q8CGN6); Phosphatidate cytidylyltransferase 2 (Cds2, Q99L43); Phosphatidate cytidylyltransferase 2 (Cds2, Q6NSU1); CDP-diacylglycerol--glycerol-3-phosphate 3-phosphatidyltransferase, mitochondrial (Pgs1, Q8BHF7); CDP-diacylglycerol--glycerol-3-phosphate 3-phosphatidyltransferase, mitochondrial (Pgs1, Q8R4R7); Phosphatidylglycerophosphatase and protein-tyrosine phosphatase 1 (Ptpmt1, Q66GT5); Phosphatidylglycerophosphatase and protein-tyrosine phosphatase 1 (Ptpmt1, Q9D622); Glycerol-3-phosphate acyltransferase; Cardiolipin synthase

Genes in the diagram
Gpam, Crls1

Metabolites
Arachidonyl-CoA; CDP-DG(16:0/20:4(5Z,8Z,11Z,14Z)); CDP-DG(20:4(5Z,8Z,11Z,14Z)/16:1(9Z)); Coenzyme A; Cytidine monophosphate; Cytidine triphosphate; Dihydroxyacetone phosphate; Glycerol 3-phosphate; Hydrogen Ion; LysoPA(20:4(5Z,8Z,11Z,14Z)/0:0); NAD; NADH; PA(20:4(5Z,8Z,11Z,14Z)/16:1(9Z)); Palmitoleyl-CoA; PG(16:0/16:0); PGP(20:4(5Z,8Z,11Z,14Z)/16:1(9Z)); Phosphate; Pyrophosphate; Water

References
PMID 3027100, PMID 3755721, PMID 3015943, PMID 1721057, PMID 16682971, PMID 16141072